Oxidative phosphorylation - Francisella orientalis LADL 07-285A
KEGG pathway fnl00190
Organism: Francisella orientalis LADL 07-285A (Prokaryotes > Bacteria > other Gammaproteobacteria > Francisella)
Genes are placed on KEGG's reference pathway by orthology. The organism may not use every step.
Class: Metabolism > Energy metabolism

Reactions:
- Succinate + Quinone => Fumarate + Hydroquinone. Quinone + Succinate <=> Hydroquinone + Fumarate (R02164, EC 1.3.5.1). Catalysed by succinate dehydrogenase flavoprotein subunit: sdhA (M973_09575); succinate dehydrogenase iron-sulfur subunit: sdhB (M973_09570); succinate dehydrogenase cytochrome b subunit: M973_09585; succinate dehydrogenase membrane anchor subunit: M973_09580.
- Ubiquinone + NADH + H+ => Ubiquinol + NAD+. Ubiquinone + NADH + H+ + 4 H+ <=> Ubiquinol + NAD+ + 4 H+ (R11945, EC 7.1.1.2). Catalysed by NADH-quinone oxidoreductase subunit A: M973_09820; NADH-quinone oxidoreductase subunit B: M973_09815; NADH-quinone oxidoreductase subunit C: M973_09810; NADH-quinone oxidoreductase subunit D: M973_09805; NADH-quinone oxidoreductase subunit E: M973_09800; NADH-quinone oxidoreductase subunit F: M973_09795; NADH-quinone oxidoreductase subunit G: M973_09790; NADH-quinone oxidoreductase subunit H: M973_09785; NADH-quinone oxidoreductase subunit I: M973_09780; NADH-quinone oxidoreductase subunit J: M973_09775; NADH-quinone oxidoreductase subunit K: M973_09770; NADH-quinone oxidoreductase subunit L: M973_09765; NADH-quinone oxidoreductase subunit M: M973_09760; NADH-quinone oxidoreductase subunit N: M973_09755.

Other genes on the map:
- M973_01275: cytochrome BD oxidase subunit I [K00425; EC 7.1.1.7]
- M973_01270: cytochrome C oxidase assembly protein [K00426; EC 7.1.1.7]
- M973_09465: cytochrome C oxidase subunit II [K00426; EC 7.1.1.7]
- M973_09655: F0F1 ATP synthase subunit alpha [K02111; EC 7.1.2.2, 7.2.2.1]
- M973_09645: F0F1 ATP synthase subunit beta [K02112; EC 7.1.2.2, 7.2.2.1]
- M973_09650: F0F1 ATP synthase subunit gamma [K02115]
- M973_09660: F0F1 ATP synthase subunit delta [K02113]
- atpC (M973_09640): F0F1 ATP synthase subunit epsilon [K02114]
- M973_09675: F0F1 ATP synthase subunit A [K02108]
- M973_09665: ATP synthase subunit B [K02109]
- M973_09670: F0F1 ATP synthase subunit C [K02110]
- M973_05685: inorganic pyrophosphatase [K01507; EC 3.6.1.1]
- M973_08565: polyphosphate kinase [K22468; EC 2.7.4.34]

Modules complete in this genome:
- NADH:quinone oxidoreductase, prokaryotes (M00144)
- Succinate dehydrogenase, prokaryotes (M00149)
- F-type ATPase, prokaryotes and chloroplasts (M00157)
